Isoquinoline alkaloid biosynthesis in Bacillus pseudofirmus (strain OF4)
Subsystem of Path2Models BMID000000141890, a genome-scale metabolic model of Bacillus pseudofirmus (strain OF4). It holds 3 reactions and 4 genes.
The model assigns no subsystems; reactions are grouped by the KEGG pathway of their KEGG reaction, so a group may be only a fragment of its pathway. Arrows are two-way because the pipeline did not curate directions.

reaction | equation | compartment | EC | gene rule | PMID
MNXR222_i: 4-(2-Aminoethyl)-1,2-benzenediol:oxygen oxidoreductase(deaminating)(flavin-containing) | H2O + dopamine + dioxygen <-> 3,4-dihydroxyphenylacetaldehyde + NH4(+) + hydrogen peroxide | intracellular | 1.4.3.21, 1.4.3.4, 1.4.3.6, 1.4.9.2 | BpOF4_04265 | -
MNXR14134_i: L-Tyrosine:oxygen oxidoreductase (deaminating) | H(+) + H2O + dioxygen + L-tyrosine zwitterion <-> H(+) + NH4(+) + 3-(4-hydroxyphenyl)pyruvate + hydrogen peroxide | intracellular | 1.4.3.2 | BpOF4_15485 or BpOF4_15650 or BpOF4_18775 | -
MNXR32524_i: L-tyrosine:2-oxoglutarate aminotransferase | 2-oxoglutarate + L-tyrosine zwitterion <-> 3-(4-hydroxyphenyl)pyruvate + L-glutamate | intracellular | 2.6.1.1, 2.6.1.5, 2.6.1.57, 2.6.1.9 | BpOF4_15650 or BpOF4_18775 or BpOF4_15485 | -

Genes: BpOF4_04265, BpOF4_15650, BpOF4_18775, BpOF4_15485